AGORA 1.03 Mogibacterium timidum ATCC 33093: Butanoate metabolism
Organism: Mogibacterium timidum ATCC 33093
3 reactions and 6 genes.

1. acyl-CoA dehydrogenase (butanoyl-CoA) (ACOAD1), EC 1.3.1.44, 1.3.1.9, 1.3.99.2
   crotonoyl-CoA(4-) + H+ + NADH <-> Butanoyl-CoA + NAD+  (cytosol)
   Genes: g.212219.CDS.1642

2. Butyrate kinase, reversible (BUTKr), EC 2.7.2.7
   ATP + butyrate <-> ADP + Butanoyl phosphate  (cytosol)
   Genes: g.212219.CDS.847 or g.212219.CDS.276 or g.212219.CDS.1552 or g.212219.CDS.1302

3. acetoacetyl-CoA reductase reversible (PHPB2i)
   Acetoacetyl-CoA + H+ + NADPH -> (S)-3-hydroxybutanoyl-CoA(4-) + NADP+  (cytosol)
   Genes: g.212219.CDS.101 or g.212219.CDS.101